De Novo Triacylglycerol Biosynthesis TG(18:1(9Z)/22:5(7Z,10Z,13Z,16Z,19Z)/22:5(7Z,10Z,13Z,16Z,19Z)) (SMP0022547, PW023422)

Organism: Homo sapiens
Category: Metabolic

Description:
A triglyceride (TG, triacylglycerol, TAG, or triacylglyceride) is an ester derived from glycerol and three fatty acids. Triglycerides are the main constituents of body fat in humans and other animals, as well as vegetable fat. They are also present in the blood to enable the bidirectional transference of adipose fat and blood glucose from the liver, and are a major component of human skin oils. (Wikipedia) De novo biosynthesis of triglycerides is also known as the phosphatidic acid pathway, and it is mainly associated with the liver and adipose tissue. All membrane-localized enzymes are coloured dark green in the image. First, dihydroxyacetone phosphate (or glycerone phosphate) from glycolysis is used by the cytosolic enzyme glycerol-3-phosphate dehydrogenase [NAD(+)] to synthesize sn-glycerol 3-phosphate. Second, the mitochondrial outer membrane enzyme glycerol-3-phosphate acyltransferase esterifies an acyl-group to the sn-1 position of sn-glycerol 3-phosphate to form 1-acyl-sn-glycerol 3-phosphate (lysophosphatidic acid or LPA). The next three steps are localized to the endoplasmic reticulum membrane. The enzyme 1-acyl-sn-glycerol-3-phosphate acyltransferase converts LPA into phosphatidic acid (1,2-diacyl-sn-glycerol 3-phosphate) by esterifying an acyl-group to the sn-2 position of the glycerol backbone. Next, magnesium-dependent phosphatidate phosphatase catalyzes the conversion of phosphatidic acid into diacylglycerol. Last, the enzyme diacylglycerol O-acyltransferase synthesizes triacylglycerol from diacylglycerol and a fatty acyl-CoA.

Steps:
1. NADH + Dihydroxyacetone phosphate + Hydrogen Ion => NAD + Glycerol 3-phosphate; catalyst: Glycerol-3-phosphate dehydrogenase [NAD(+)], cytoplasmic (GPD1)
2. Oleoyl-CoA + Glycerol 3-phosphate => Coenzyme A + LPA(18:1(9Z)/0:0); catalyst: Glycerol-3-phosphate acyltransferase 1, mitochondrial (GPAM)
3. Clupanodonoyl-CoA + LPA(18:1(9Z)/0:0) => Coenzyme A + PA(18:1(9Z)/22:5(7Z,10Z,13Z,16Z,19Z)); catalyst: 1-acyl-sn-glycerol-3-phosphate acyltransferase alpha (AGPAT1)
4. Water + PA(18:1(9Z)/22:5(7Z,10Z,13Z,16Z,19Z)) => DG(18:1(9Z)/22:5(7Z,10Z,13Z,16Z,19Z)/0:0) + Phosphate; catalyst: Phosphatidate phosphatase LPIN1 (LPIN1)
5. Clupanodonoyl-CoA + DG(18:1(9Z)/22:5(7Z,10Z,13Z,16Z,19Z)/0:0) => Coenzyme A + TG(18:1(9Z)/22:5(7Z,10Z,13Z,16Z,19Z)/22:5(7Z,10Z,13Z,16Z,19Z)); catalyst: Diacylglycerol O-acyltransferase 1 (DGAT1)

Linked pathways:
Glycolysis via Dihydroxyacetone phosphate

Proteins:
Glycerol-3-phosphate acyltransferase 1, mitochondrial (GPAM, Q9HCL2); Glycerol-3-phosphate dehydrogenase [NAD(+)], cytoplasmic (GPD1, P21695); 1-acyl-sn-glycerol-3-phosphate acyltransferase alpha (AGPAT1, Q99943); Diacylglycerol O-acyltransferase 1 (DGAT1, O75907); Phosphatidate phosphatase LPIN1 (LPIN1, Q14693)

Metabolites:
Clupanodonoyl-CoA; Coenzyme A; DG(18:1(9Z)/22:5(7Z,10Z,13Z,16Z,19Z)/0:0); Dihydroxyacetone phosphate; Glycerol 3-phosphate; Hydrogen Ion; LPA(18:1(9Z)/0:0); NAD; NADH; Oleoyl-CoA; PA(18:1(9Z)/22:5(7Z,10Z,13Z,16Z,19Z)); Phosphate; TG(18:1(9Z)/22:5(7Z,10Z,13Z,16Z,19Z)/22:5(7Z,10Z,13Z,16Z,19Z)); Water

References:
PMID 18238778, PMID 21873652, PMID 16214399, PMID 8944226, PMID 24549054, PMID 7772607, PMID 14702039, PMID 17974005